One subsystem of model_r8 (LabFisUFV/lista-GEM), a genome-scale metabolic model of an organism or community that the file does not name: 32 reactions and 20 genes.
The model file names no subsystems; reactions are grouped by the subsystem or pathway that their identifiers have in BiGG, VMH, KEGG or MetaCyc, so a group may be only a fragment of its pathway.

1. 2-deoxy-D-arabino-heptulosonate 7-phosphate synthetase, EC 2.5.1.54
   D-erythrose 4-phosphate + H2O + phosphoenolpyruvate → 7-phospho-2-dehydro-3-deoxy-D-arabino-heptonic acid + phosphate  (mitochondrion)
   Genes: ODQ72126.1 or ODQ75752.1
   Note: Included by getModelFromHomology

2. 3-deoxy-D-arabino-heptulosonate 7-phosphate synthetase, EC 2.5.1.54
   D-erythrose 4-phosphate + H2O + phosphoenolpyruvate → 7-phospho-2-dehydro-3-deoxy-D-arabino-heptonic acid + phosphate  (cytoplasm)
   Genes: ODQ72126.1 or ODQ75752.1
   Note: Included by getModelFromHomology

3. 3-dehydroquinate synthase, EC 1.1.1.25, 2.5.1.19, 2.7.1.71, 4.2.1.10, 4.2.3.4
   7-phospho-2-dehydro-3-deoxy-D-arabino-heptonic acid → 3-dehydroquinate + phosphate  (cytoplasm)
   Genes: ODQ75844.1
   Note: Included by getModelFromHomology

4. 3-dehydroquinate dehydratase, EC 1.1.1.25, 2.5.1.19, 2.7.1.71, 4.2.1.10, 4.2.3.4
   3-dehydroquinate → 3-dehydroshikimate + H2O  (cytoplasm)
   Genes: ODQ75844.1
   Note: Included by getModelFromHomology

5. shikimate dehydrogenase, EC 1.1.1.25, 2.5.1.19, 2.7.1.71, 4.2.1.10, 4.2.3.4
   3-dehydroshikimate + H+ + NADPH → NADP(+) + shikimate  (cytoplasm)
   Genes: ODQ75844.1
   Note: Included by getModelFromHomology

6. prephenate dehydrogenase (NADP), EC 1.3.1.13
   NADP(+) + prephenate → 3-(4-hydroxyphenyl)pyruvate + CO2 + NADPH  (cytoplasm)
   Genes: ODQ72077.1
   Note: Included by getModelFromHomology

7. tyrosine transaminase, EC 2.6.1.39, 2.6.1.57
   3-(4-hydroxyphenyl)pyruvate + L-glutamate ⇌ 2-oxoglutarate + L-tyrosine  (cytoplasm)
   Genes: ODQ70471.1 or ODQ70511.1
   Note: Included by getModelFromHomology

8. 2-aminoadipate transaminase, EC 2.6.1.39, 2.6.1.57, 2.6.1.7
   2-oxoadipic acid + L-glutamate ⇌ 2-oxoglutarate + L-2-aminoadipate  (cytoplasm)
   Genes: ODQ72953.1
   Note: Included by getModelFromHomology

9. aspartate transaminase, EC 2.6.1.1
   2-oxoglutarate + L-aspartate ⇌ L-glutamate + oxaloacetate  (cytoplasm)
   Genes: ODQ71164.1 or ODQ72051.1
   Note: Included by getModelFromHomology

10. histidinol-phosphate transaminase, EC 2.6.1.9
   3-(imidazol-4-yl)-2-oxopropyl dihydrogen phosphate + L-glutamate → 2-oxoglutarate + L-histidinol phosphate  (cytoplasm)
   Genes: ODQ76348.1
   Note: Included by getModelFromHomology

11. L-erythro-4-hydroxyglutamate:2-oxoglutarate aminotransferase, EC 2.6.1.1
   2-oxoglutarate + erythro-4-hydroxy-L-glutamic acid → 4-hydroxy-2-oxoglutarate + L-glutamate  (cytoplasm)
   Genes: ODQ71164.1 or ODQ72051.1
   Note: Included by getModelFromHomology

12. phenylalanine transaminase, EC 2.6.1.39, 2.6.1.57
   2-oxoglutarate + L-phenylalanine ⇌ keto-phenylpyruvate + L-glutamate  (cytoplasm)
   Genes: ODQ70471.1 or ODQ70511.1
   Note: Included by getModelFromHomology

13. phenylalanine transaminase, EC 2.6.1.57, 2.6.1.7
   L-phenylalanine + pyruvate ⇌ keto-phenylpyruvate + L-alanine  (cytoplasm)
   Genes: ODQ70471.1 or ODQ70511.1
   Note: Included by getModelFromHomology

14. tryptophan transaminase, EC 2.6.1.57, 2.6.1.7
   keto-phenylpyruvate + L-tryptophan → indole-3-pyruvate + L-phenylalanine  (cytoplasm)
   Genes: ODQ70471.1 or ODQ70511.1
   Note: Included by getModelFromHomology

15. tyrosine transaminase, EC 2.6.1.57, 2.6.1.7
   3-(4-hydroxyphenyl)pyruvate + L-alanine ⇌ L-tyrosine + pyruvate  (cytoplasm)
   Genes: ODQ70471.1 or ODQ70511.1
   Note: Included by getModelFromHomology

16. tryptophan transaminase, EC 2.6.1.39, 2.6.1.57
   2-oxoglutarate + L-tryptophan → indole-3-pyruvate + L-glutamate  (cytoplasm)
   Genes: ODQ70471.1 or ODQ70511.1
   Note: Included by getModelFromHomology

17. 4-hydroxyphenylpyruvate dioxygenase, EC 1.13.11.27
   3-(4-hydroxyphenyl)pyruvate + oxygen → CO2 + homogentisate  (cytoplasm)
   Genes: ODQ76756.1 or ODQ76833.1
   Note: Included by getModelFromHomology

18. shikimate kinase, EC 1.1.1.25, 2.5.1.19, 2.7.1.71, 4.2.1.10, 4.2.3.4
   ATP + shikimate → 3-phosphoshikimic acid + ADP + H+  (cytoplasm)
   Genes: ODQ75844.1
   Note: Included by getModelFromHomology

19. 3-phosphoshikimate 1-carboxyvinyltransferase, EC 1.1.1.25, 2.5.1.19, 2.7.1.71, 4.2.1.10, 4.2.3.4
   3-phosphoshikimic acid + phosphoenolpyruvate → 5-O-(1-carboxyvinyl)-3-phosphoshikimic acid + phosphate  (cytoplasm)
   Genes: ODQ75844.1
   Note: Included by getModelFromHomology

20. chorismate synthase, EC 4.2.3.5
   5-O-(1-carboxyvinyl)-3-phosphoshikimic acid → chorismate + phosphate  (cytoplasm)
   Genes: ODQ72579.1
   Note: Included by getModelFromHomology

21. anthranilate synthase, EC 4.1.3.27
   chorismate + L-glutamine → anthranilate + H+ + L-glutamate + pyruvate  (cytoplasm)
   Genes: (ODQ72190.1 and ODQ75118.1) or ODQ75129.1
   Note: Included by getModelFromHomology

22. anthranilate phosphoribosyltransferase, EC 2.4.2.18
   anthranilate + PRPP → diphosphate + N-(5-phospho-beta-D-ribosyl)anthranilate  (cytoplasm)
   Genes: ODQ71165.1
   Note: Included by getModelFromHomology

23. phosphoribosylanthranilate isomerase, EC 5.3.1.24
   N-(5-phospho-beta-D-ribosyl)anthranilate → 1-(2-carboxyphenylamino)-1-deoxy-D-ribulose 5-phosphate  (cytoplasm)
   Genes: ODQ75118.1 or ODQ75129.1
   Note: Included by getModelFromHomology

24. indole-3-glycerol-phosphate synthase, EC 4.1.1.48, 4.1.3.27
   1-(2-carboxyphenylamino)-1-deoxy-D-ribulose 5-phosphate + H+ → 1-C-(indol-3-yl)glycerol 3-phosphate + CO2 + H2O  (cytoplasm)
   Genes: ODQ75118.1 or ODQ75129.1
   Note: Included by getModelFromHomology

25. tryptophan synthase (indoleglycerol phosphate), EC 4.2.1.20
   1-C-(indol-3-yl)glycerol 3-phosphate + L-serine → glyceraldehyde 3-phosphate + H2O + L-tryptophan  (cytoplasm)
   Genes: ODQ71279.1
   Note: Included by getModelFromHomology

26. chorismate mutase, EC 5.4.99.5
   chorismate → prephenate  (cytoplasm)
   Genes: ODQ76639.1
   Note: Included by getModelFromHomology

27. prephenate dehydratase, EC 4.2.1.51
   H+ + prephenate → CO2 + H2O + keto-phenylpyruvate  (cytoplasm)
   Genes: ODQ72774.1
   Note: Included by getModelFromHomology

28. aspartate transaminase, EC 2.6.1.1
   L-glutamate + oxaloacetate → 2-oxoglutarate + L-aspartate  (mitochondrion)
   Genes: ODQ71164.1 or ODQ72051.1
   Note: Included by getModelFromHomology

29. L-erythro-4-hydroxyglutamate:2-oxoglutarate aminotransferase, EC 2.6.1.1
   2-oxoglutarate + erythro-4-hydroxy-L-glutamic acid → 4-hydroxy-2-oxoglutarate + L-glutamate  (mitochondrion)
   Genes: ODQ71164.1 or ODQ72051.1
   Note: Included by getModelFromHomology

30. aspartate transaminase, EC 2.6.1.1
   2-oxoglutarate + L-aspartate ⇌ L-glutamate + oxaloacetate  (peroxisome)
   Genes: ODQ71164.1 or ODQ72051.1
   Note: Included by getModelFromHomology

31. tyrosine transaminase, EC 2.6.1.1
   3-(4-hydroxyphenyl)pyruvate + L-glutamate → 2-oxoglutarate + L-tyrosine  (peroxisome)
   Genes: ODQ71164.1 or ODQ72051.1
   Note: Included by getModelFromHomology

32. L-erythro-4-hydroxyglutamate:2-oxoglutarate aminotransferase, EC 2.6.1.1
   2-oxoglutarate + erythro-4-hydroxy-L-glutamic acid → 4-hydroxy-2-oxoglutarate + L-glutamate  (peroxisome)
   Genes: ODQ71164.1 or ODQ72051.1
   Note: Included by getModelFromHomology

Subsystem: Phenylalanine, tyrosine and tryptophan biosynthesis